Arginine biosynthesis - Acinetobacter sp. P1332
KEGG pathway acpz00220
Organism: Acinetobacter sp. P1332 (Prokaryotes > Bacteria > other Gammaproteobacteria > Acinetobacter)
Genes are placed on KEGG's reference pathway by orthology. The organism may not use every step.
Only part of this genome's gene assignments is listed here.
Class: Metabolism > Amino acid metabolism

[Arginine biosynthesis, ornithine => arginine (module M00844, complete in this genome)]
Step 1: Carbamoyl phosphate + L-Ornithine => L-Citrulline. Carbamoyl phosphate + L-Ornithine <=> Orthophosphate + L-Citrulline (R01398, EC 2.1.3.3). Catalysed by ornithine carbamoyltransferase: argF (ACFN7Z_07030).
Step 2: L-Citrulline + L-Aspartate => N-(L-Arginino)succinate. ATP + L-Citrulline + L-Aspartate <=> AMP + Diphosphate + N-(L-Arginino)succinate (R01954, EC 6.3.4.5). Catalysed by argininosuccinate synthase: argG (ACFN7Z_11090).
Step 3: N-(L-Arginino)succinate => L-Arginine + Fumarate. N-(L-Arginino)succinate <=> Fumarate + L-Arginine (R01086, EC 4.3.2.1). Catalysed by argininosuccinate lyase: argH (ACFN7Z_16210).

[Ornithine-ammonia cycle (module M00978, partly present)]
Step 1: Ammonia => L-Glutamine. ATP + L-Glutamate + Ammonia <=> ADP + Orthophosphate + L-Glutamine (R00253, EC 6.3.1.2). Catalysed by glutamine synthetase: glnA (ACFN7Z_04590).
Step 2: L-Glutamine => Carbamoyl phosphate. 2 ATP + L-Glutamine + HCO3- + H2O <=> 2 ADP + Orthophosphate + L-Glutamate + Carbamoyl phosphate (R00575, EC 6.3.5.5). Catalysed by carbamoyl-phosphate synthase large subunit: carB (ACFN7Z_04320); carbamoyl-phosphate synthase small subunit: carA (ACFN7Z_04325).
Step 3: Carbamoyl phosphate => L-Citrulline. Reaction R01398 (argF), as in step 1 of module M00844.
Step 4: L-Citrulline => N-(L-Arginino)succinate. Reaction R01954 (argG), as in step 2 of module M00844.
Step 5: N-(L-Arginino)succinate => L-Arginine. Reaction R01086 (argH), as in step 3 of module M00844.
Step 6: L-Arginine => CO2 + Ammonia. Reaction R13308.

[Ornithine biosynthesis, glutamate => ornithine (module M00028, partly present)]
Step 1: L-Glutamate => N-Acetyl-L-glutamate. Acetyl-CoA + L-Glutamate <=> CoA + N-Acetyl-L-glutamate (R00259, EC 2.3.1.1). Catalysed by amino-acid N-acetyltransferase: argA (ACFN7Z_17315).
Step 2: N-Acetyl-L-glutamate => N-Acetyl-L-glutamate 5-phosphate. ATP + N-Acetyl-L-glutamate <=> ADP + N-Acetyl-L-glutamate 5-phosphate (R02649, EC 2.7.2.8). Catalysed by acetylglutamate kinase: argB (ACFN7Z_13940).
Step 3: N-Acetyl-L-glutamate 5-phosphate => N-Acetyl-L-glutamate 5-semialdehyde. N-Acetyl-L-glutamate 5-semialdehyde + Orthophosphate + NADP+ <=> N-Acetyl-L-glutamate 5-phosphate + NADPH + H+ (R03443, EC 1.2.1.38). Catalysed by N-acetyl-gamma-glutamyl-phosphate reductase: argC (ACFN7Z_07000).
Step 4: N-Acetyl-L-glutamate 5-semialdehyde => N-Acetylornithine. Reaction R02283.
Step 5: N-Acetylornithine => L-Ornithine. Reaction R00669 or R02282.

[Further reactions]
* L-Glutamate <=> Ammonia. L-Glutamate + NADP+ + H2O <=> 2-Oxoglutarate + Ammonia + NADPH + H+ (R00248, EC 1.4.1.4). Catalysed by glutamate dehydrogenase (NADP+): gdhA (ACFN7Z_11520).
* L-Glutamine => Ammonia. L-Glutamine + H2O <=> L-Glutamate + Ammonia (R00256, EC 6.3.5.5). Catalysed by carbamoyl-phosphate synthase large subunit: carB; carbamoyl-phosphate synthase small subunit: carA.
* Urea-1-carboxylate => CO2. Urea-1-carboxylate + H2O <=> 2 CO2 + 2 Ammonia (R00005, EC 3.5.1.54). Catalysed by allophanate hydrolase: atzF (ACFN7Z_03670).

[Modules complete in this genome]
* Arginine biosynthesis, ornithine => arginine (M00844)
